Aminobenzoate degradation in Bacillus cereus IS195
Subsystem of AGORA2 Bacillus cereus IS195, a genome-scale metabolic model of Bacillus cereus IS195, version 2.01. It holds 6 reactions and 15 genes.

1. 4 hydroxybenzoate carboxy lyase phenol forming (4HBZCL)
   4-hydroxybenzoate + H+ <=> CO2 + Phenol  (cytosol)
   Genes: IGQ_RS02070

2. Aryl dialkyl phosphate hydrolase (ADAPH)
   Aryl dialkyl phosphate + H2O <=> Dialkyl phosphate + H+ + Phenol  (cytosol)
   Genes: IGQ_RS24335 or WP_000687359.1

3. 4-Nitrophenyl phosphate phosphohydrolase (4NTPPH2), EC 3.1.3.1, 3.1.3.2, 3.1.3.41
   4-nitrophenyl phosphate(2-) + H2O => H+ + phosphate + 4-Hydroxynitrobenzene, p-Nitrophenol  (cytosol)
   Genes: WP_000434856.1 or WP_000418912.1 or WP_000454757.1 or WP_000714927.1 or WP_000437068.1 or WP_000418900.1 or WP_000497803.1 or IGQ_RS02105 or IGQ_RS16400

4. Acylamide aminohydrolase (BZAMAH), EC 3.5.1.4
   Benzamide + H2O => benzoate + Ammonium  (cytosol)
   Genes: IGQ_RS00520

5. Digallate acylhydrolase (DGLTAH)
   Digallate + H2O <=> 2 Gallate + H+  (cytosol)
   Genes: WP_000594873.1

6. mandelamide hydrolase (MNDLMDH)
   H2O + (R)-Mandelamide <=> Ammonium + (R)-Mandelate  (cytosol)
   Genes: WP_000858051.1

Genes: IGQ_RS02070, WP_000434856.1, WP_000418912.1, WP_000454757.1, WP_000714927.1, WP_000437068.1, WP_000418900.1, WP_000497803.1, IGQ_RS02105, IGQ_RS16400, IGQ_RS24335, WP_000687359.1, IGQ_RS00520, WP_000594873.1, WP_000858051.1